AGORA2 Escherichia coli KTE166: Starch and sucrose metabolism
Organism: Escherichia coli KTE166
27 reactions and 33 genes.

1. 1,4-beta-D-Glucan glucohydrolase (BGLA), EC 3.2.1.21
   cellobiose + H2O => 2 D-glucose  (cytosol)
   Genes: WP_000871517.1
   MetaNetX MNXR6106

2. beta-glucosidase (methyl-alpha-D-glucoside) (MADGBG), EC 3.2.1.21
   H2O + alpha-Methyl-D-glucoside <=> D-glucose + methanol  (cytosol)
   Genes: WP_000871517.1
   MetaNetX MNXR94312

3. beta-glucosidase (MBDGBG), EC 3.2.1.21
   H2O + beta-Methylglucoside <=> D-glucose + methanol  (cytosol)
   Genes: WP_000871517.1
   MetaNetX MNXR94313

4. Maltose phosphorylase (MLTP4), EC 2.4.1.8
   Maltose + phosphate <=> beta D-Glucose 1-phosphate + D-glucose  (cytosol)
   Genes: WKI_RS15540 and WKI_RS15540
   MetaNetX MNXR93724

5. alpha,alpha-Trehalose:orthophosphate beta-D-glucosyltransferase (TREGLUDR2), EC 2.4.1.64
   phosphate + Trehalose <=> beta D-Glucose 1-phosphate + D-glucose  (cytosol)
   Genes: WKI_RS15540 and WKI_RS15540
   MetaNetX MNXR93767

6. Sucrose:sucrose 1F-beta-D-fructosyltransferase (S1FBFRCTSLT)
   2 Sucrose <=> 1F-beta-D-Fructosylsucrose + D-glucose  (cytosol)
   Genes: WP_001774796.1 or WKI_RS17315

7. beta-glucoside kinase, cellobiose kinase (CELLBK)
   ATP + cellobiose => 6-Phospho-beta-D-glucosyl-(1,4)-D-glucose + ADP + H+  (cytosol)
   Genes: WP_001116566.1 or WKI_RS16470
   MetaNetX MNXR26477

8. glycogen synthase (ADPGlc) (GLCS1), EC 2.4.1.21
   ADP alpha-D-glucoside(2-) => ADP + Glycogen + H+  (cytosol)
   Genes: WKI_RS04935
   MetaNetX MNXR80378

9. glycogen phosphorylase (GLCP)
   Glycogen + phosphate => D-Glucose 1-phosphate  (cytosol)
   Genes: (WKI_RS05005 or WP_000081909.1) or (WP_000993449.1 or WKI_RS04940)
   MetaNetX MNXR93939

10. 3 phospho D glyceroyl phosphate alpha D glucose 1 phosphate 6 phosphotransferase (G16BPSi)
   3-Phospho-D-glyceroyl phosphate + D-Glucose 1-phosphate => 3-Phospho-D-glycerate + Alpha-D-Glucose 1,6-bisphosphate  (cytosol)
   Genes: WKI_RS02535

11. D Glucose 1 phosphate D glucose 1 phosphate 6 phosphotransferase irreversible (G1PPTi)
   2 D-Glucose 1-phosphate + H+ => Alpha-D-Glucose 1,6-bisphosphate + D-glucose  (cytosol)
   Genes: WP_001296796.1

12. Maltodextrin phosphorylase (maltopentaose) (MLTP1), EC 2.4.1.1
   maltopentaose + phosphate <=> D-Glucose 1-phosphate + Maltotetraose  (cytosol)
   Genes: WKI_RS05005 or WP_000081909.1
   MetaNetX MNXR83380

13. Maltodextrin phosphorylase (maltohexaose) (MLTP2), EC 2.4.1.1
   Maltohexaose + phosphate <=> D-Glucose 1-phosphate + maltopentaose  (cytosol)
   Genes: WP_000081909.1 or WKI_RS05005
   MetaNetX MNXR39735

14. Maltodextrin phosphorylase (maltoheptaose) (MLTP3), EC 2.4.1.1
   maltoheptaose + phosphate <=> D-Glucose 1-phosphate + Maltohexaose  (cytosol)
   Genes: WKI_RS05005 or WP_000081909.1
   MetaNetX MNXR39736

15. Amylomaltase (maltohexaose) (AMALT4), EC 2.4.1.25
   Maltose + Maltohexaose => D-glucose + maltoheptaose  (cytosol)
   Genes: WKI_RS05010
   MetaNetX MNXR94166

16. Amylomaltase (maltopentaose) (AMALT3), EC 2.4.1.25
   Maltose + maltopentaose => D-glucose + Maltohexaose  (cytosol)
   Genes: WKI_RS05010
   MetaNetX MNXR94165

17. Amylomaltase (maltotetraose) (AMALT2), EC 2.4.1.25
   Maltose + Maltotetraose => D-glucose + maltopentaose  (cytosol)
   Genes: WKI_RS05010
   MetaNetX MNXR94164

18. maltose-6-phosphate hydrolase (MALT6PH), EC 3.2.1.122
   H2O + Maltose 6-phosphate => D-Glucose 6-phosphate + D-glucose  (cytosol)
   MetaNetX MNXR93691

19. alpha,alpha-trehalose-phosphate synthase (UDP-forming) (TRE6PS), EC 2.4.1.15
   D-Glucose 6-phosphate + UDPglucose => H+ + alpha,alpha-Trehalose 6-phosphate + UDP  (cytosol)
   Genes: WKI_RS12445
   MetaNetX MNXR69996

20. trehalose-6-phosphate hydrolase (TRE6PH), EC 3.2.1.93
   H2O + alpha,alpha-Trehalose 6-phosphate => D-Glucose 6-phosphate + D-glucose  (cytosol)
   Genes: WKI_RS00845
   MetaNetX MNXR93690

21. trehalose-phosphatase (TRE6PP), EC 3.1.3.12
   H2O + alpha,alpha-Trehalose 6-phosphate => phosphate + Trehalose  (cytosol)
   Genes: WP_001295645.1 or WKI_RS12440
   MetaNetX MNXR5121

22. maltose trehalose isomerase (MTI), EC 5.4.99.16
   Trehalose <=> Maltose  (cytosol)
   Genes: WP_001774986.1 or WKI_RS07670
   MetaNetX MNXR3648

23. Amylomaltase (maltotriose) (AMALT1), EC 2.4.1.25
   Maltose + maltotriose => D-glucose + Maltotetraose  (cytosol)
   Genes: WKI_RS05010
   MetaNetX MNXR94163

24. Alpha-Glucosidase (MALT), EC 3.2.1.20
   H2O + Maltose => 2 D-glucose  (cytosol)
   Genes: (WP_000380837.1 or WP_000695453.1) or WKI_RS20065 or (WP_000649007.1 or WKI_RS18370)
   KEGG R00028; MetaNetX MNXR101350

25. maltose O-acetyltransferase (MALTATr), EC 2.3.1.79
   Acetyl-CoA + Maltose <=> Acetyl-maltose + CoA  (cytosol)
   Genes: WP_000102568.1 or WKI_RS19790
   MetaNetX MNXR3392

26. Alpha, Alpha-Trehalase (TREH), EC 3.2.1.28
   H2O + Trehalose => 2 D-glucose  (cytosol)
   Genes: (WKI_RS16135 or WP_000934218.1) or WKI_RS04485 or (WP_000945912.1 or WKI_RS13815)
   KEGG R06103; MetaNetX MNXR95163

27. UDPglucose Pyrophosphohydrolase (UDPGP), EC 3.6.1.45, 3.6.1.8, 3.6.1.9
   H2O + UDPglucose => D-Glucose 1-phosphate + 2 H+ + UMP  (cytosol)
   Genes: WKI_RS19685
   KEGG R00287; MetaNetX MNXR105070